Lactobacillus backii strain TMW 1.1989 (Tjmoutinho/Lactobacillus): Thiamine metabolism
Organism: Loigolactobacillus backii
7 reactions and 6 genes.
The model file names no subsystems; reactions are grouped by the subsystem or pathway that their identifiers have in BiGG, VMH, KEGG or MetaCyc, so a group may be only a fragment of its pathway.

reaction | equation | compartment | EC | gene rule | PMID
rxn00440_c: ATP:thiamine diphosphotransferase | ATP + Thiamin <=> AMP + TPP + H+ | cytosol | 2.7.6.2 | 375175_._20_._peg_._2033 | -
rxn00438_c: ATP:thiamin-phosphate phosphotransferase | ATP + H+ + Thiamine phosphate <=> ADP + TPP | cytosol | 2.7.4.16 | 375175_._20_._peg_._1873 | -
rxn01537_c: Thiamin hydrolase | H2O + Thiamin => H+ + Toxopyrimidine + 4-Methyl-5--2-hydroxyethyl-thiazole | cytosol | 3.5.99.2 | 375175_._20_._peg_._223 | -
rxn02484_c: ATP:4-amino-5-hydroxymethyl-2-methylpyrimidine 5-phosphotransferase | ATP + Toxopyrimidine <=> ADP + H+ + 4-Amino-5-phosphomethyl-2-methylpyrimidine | cytosol | 2.7.1.49 | 375175_._20_._peg_._644 | -
rxn03108_c: ATP:4-amino-2-methyl-5-phosphomethylpyrimidine phosphotransferase | ATP + H+ + 4-Amino-5-phosphomethyl-2-methylpyrimidine <=> ADP + 4-Amino-2-methyl-5-diphosphomethylpyrimidine | cytosol | 2.7.4.7 | 375175_._20_._peg_._644 | -
rxn02305_c: 2-methyl-4-amino-5-hydroxymethylpyrimidine-diphosphate:4-methyl-5-(2-phosphoethyl)-thiazole 2-methyl-4-aminopyridine-5-methenyltransferase | 4-Methyl-5--2-phosphoethyl-thiazole + 4-Amino-2-methyl-5-diphosphomethylpyrimidine <=> PPi + Thiamine phosphate | cytosol | 2.5.1.3 | 375175_._20_._peg_._645 | -
rxn03075_c: ATP:4-methyl-5-(2-hydroxyethyl)-thiazole 2-phosphotransferase | ATP + 4-Methyl-5--2-hydroxyethyl-thiazole <=> ADP + H+ + 4-Methyl-5--2-phosphoethyl-thiazole | cytosol | 2.7.1.50 | 375175_._20_._peg_._643 | -